Biosynthesis of cofactors - Capnocytophaga sp. oral taxon 323
KEGG pathway col01240
Organism: Capnocytophaga sp. oral taxon 323 (Prokaryotes > Bacteria > Bacteroidota > Capnocytophaga)
Projected from a reference pathway through KEGG orthologs, so not all of it need apply to this organism.
Class: Pathway map

Heme biosynthesis, plants and bacteria, glutamate => heme (module M00121, complete in this genome):
Step 1: L-Glutamate => L-Glutamyl-tRNA(Glu). tRNA(Glu) + L-Glutamate + ATP <=> L-Glutamyl-tRNA(Glu) + Diphosphate + AMP (R05578, EC 6.1.1.17). Catalysed by glutamyl-tRNA synthetase: AM608_02665.
Step 2: L-Glutamyl-tRNA(Glu) => (S)-4-Amino-5-oxopentanoate. L-Glutamyl-tRNA(Glu) + NADPH + H+ <=> (S)-4-Amino-5-oxopentanoate + tRNA(Glu) + NADP+ (R04109, EC 1.2.1.70). Catalysed by glutamyl-tRNA reductase: AM608_10920.
Step 3: (S)-4-Amino-5-oxopentanoate => 5-Aminolevulinate. 5-Aminolevulinate <=> (S)-4-Amino-5-oxopentanoate (R02272, EC 5.4.3.8). Catalysed by glutamate-1-semialdehyde 2,1-aminomutase: AM608_07930.
Step 4: 5-Aminolevulinate => Porphobilinogen. 2 5-Aminolevulinate <=> Porphobilinogen + 2 H2O (R00036, EC 4.2.1.24). Catalysed by porphobilinogen synthase: AM608_09980.
Step 5: Porphobilinogen => Hydroxymethylbilane. 4 Porphobilinogen + H2O <=> Hydroxymethylbilane + 4 Ammonia (R00084, EC 2.5.1.61). Catalysed by hydroxymethylbilane synthase: AM608_10930.
Step 6: Hydroxymethylbilane => Uroporphyrinogen III. Hydroxymethylbilane <=> Uroporphyrinogen III + H2O (R03165, EC 4.2.1.75). Catalysed by uroporphyrinogen-III synthase: AM608_06605, AM608_11020.
Step 7: Uroporphyrinogen III => Coproporphyrinogen III. Uroporphyrinogen III <=> Coproporphyrinogen III + 4 CO2 (R03197, EC 4.1.1.37). Catalysed by uroporphyrinogen decarboxylase: hemE (AM608_04085).
Step 8: Coproporphyrinogen III => Protoporphyrinogen IX. Coproporphyrinogen III + 2 S-Adenosyl-L-methionine <=> Protoporphyrinogen IX + 2 CO2 + 2 L-Methionine + 2 5'-Deoxyadenosine (R06895, EC 1.3.98.3). Catalysed by oxygen-independent coproporphyrinogen III oxidase: AM608_02300.
Step 9: Protoporphyrinogen IX => Protoporphyrin. Protoporphyrinogen IX + 3 Acceptor <=> Protoporphyrin + 3 Reduced acceptor (R12605, EC 1.3.99.-). Catalysed by protoporphyrinogen IX oxidase: AM608_10305.
Step 10: Protoporphyrin => Heme. Protoporphyrin + Fe2+ <=> Heme + 2 H+ (R00310, EC 4.98.1.1). Catalysed by protoporphyrin/coproporphyrin ferrochelatase: AM608_10310.

Coenzyme A biosynthesis, pantothenate => CoA (module M00120, complete in this genome):
Step 1: Pantothenate => D-4'-Phosphopantothenate. ATP + Pantothenate <=> ADP + D-4'-Phosphopantothenate (R03018, EC 2.7.1.33). Catalysed by type III pantothenate kinase: AM608_06950.
Step 2: D-4'-Phosphopantothenate => (R)-4'-Phosphopantothenoyl-L-cysteine. CTP + D-4'-Phosphopantothenate + L-Cysteine <=> CMP + Diphosphate + (R)-4'-Phosphopantothenoyl-L-cysteine (R04231, EC 6.3.2.5). Catalysed by phosphopantothenoylcysteine decarboxylase / phosphopantothenate---cysteine ligase: AM608_11135.
Step 3: (R)-4'-Phosphopantothenoyl-L-cysteine => Pantetheine 4'-phosphate. (R)-4'-Phosphopantothenoyl-L-cysteine <=> Pantetheine 4'-phosphate + CO2 (R03269, EC 4.1.1.36). Catalysed by phosphopantothenoylcysteine decarboxylase / phosphopantothenate---cysteine ligase: AM608_11135.
Step 4: Pantetheine 4'-phosphate => Dephospho-CoA. ATP + Pantetheine 4'-phosphate <=> Diphosphate + Dephospho-CoA (R03035, EC 2.7.7.3). Catalysed by pantetheine-phosphate adenylyltransferase: AM608_10485.
Step 5: Dephospho-CoA => CoA. ATP + Dephospho-CoA <=> ADP + CoA (R00130, EC 2.7.1.24). Catalysed by dephospho-CoA kinase: AM608_10765.

Biotin biosynthesis, pimeloyl-ACP/CoA => biotin (module M00123, complete in this genome):
Step 1: Pimeloyl-[acyl-carrier protein] => 8-Amino-7-oxononanoate. Pimeloyl-[acyl-carrier protein] + L-Alanine <=> 8-Amino-7-oxononanoate + Acyl-carrier protein + CO2 (R10124, EC 2.3.1.47). Catalysed by 8-amino-7-oxononanoate synthase: AM608_11075.
Step 2: New starting compound: Pimeloyl-CoA => 8-Amino-7-oxononanoate. Pimeloyl-CoA + L-Alanine <=> 8-Amino-7-oxononanoate + CoA + CO2 (R03210, EC 2.3.1.47). Catalysed by 8-amino-7-oxononanoate synthase: AM608_11075.
Step 3: 8-Amino-7-oxononanoate => 7,8-Diaminononanoate. S-Adenosyl-L-methionine + 8-Amino-7-oxononanoate <=> S-Adenosyl-4-methylthio-2-oxobutanoate + 7,8-Diaminononanoate (R03231, EC 2.6.1.62). Catalysed by adenosylmethionine---8-amino-7-oxononanoate aminotransferase: AM608_03300.
Step 4: 7,8-Diaminononanoate => Dethiobiotin. ATP + 7,8-Diaminononanoate + CO2 <=> ADP + Orthophosphate + Dethiobiotin (R03182, EC 6.3.3.3). Catalysed by dethiobiotin synthetase: AM608_00935.
Step 5: Dethiobiotin => Biotin. Dethiobiotin + Sulfur donor + 2 S-Adenosyl-L-methionine + 2 e- + 2 H+ <=> Biotin + 2 L-Methionine + 2 5'-Deoxyadenosine (R01078, EC 2.8.1.6). Catalysed by biotin synthase: AM608_10695.

C1-unit interconversion, prokaryotes (module M00140, complete in this genome):
Step 1: Tetrahydrofolate => 5,10-Methylenetetrahydrofolate. 5,10-Methylenetetrahydrofolate + Glycine + H2O <=> Tetrahydrofolate + L-Serine (R00945, EC 2.1.2.1). Catalysed by glycine hydroxymethyltransferase: glyA (AM608_00485).
Step 2: 5,10-Methylenetetrahydrofolate <=> 5,10-Methenyltetrahydrofolate. 5,10-Methylenetetrahydrofolate + NADP+ <=> 5,10-Methenyltetrahydrofolate + NADPH (R01220, EC 1.5.1.5). Catalysed by methylenetetrahydrofolate dehydrogenase (NADP+) / methenyltetrahydrofolate cyclohydrolase: AM608_01410.
Step 3: 5,10-Methenyltetrahydrofolate <=> 10-Formyltetrahydrofolate. 5,10-Methenyltetrahydrofolate + H2O <=> 10-Formyltetrahydrofolate + H+ (R01655, EC 3.5.4.9). Catalysed by methylenetetrahydrofolate dehydrogenase (NADP+) / methenyltetrahydrofolate cyclohydrolase: AM608_01410.
Step 4: 10-Formyltetrahydrofolate => Tetrahydrofolate. Tetrahydrofolate + Formate + ATP <=> ADP + Orthophosphate + 10-Formyltetrahydrofolate (R00943, EC 6.3.4.3). Catalysed by formate--tetrahydrofolate ligase: AM608_05775.

Lipoic acid biosynthesis, plants and bacteria, octanoyl-ACP => dihydrolipoyl-E2/H (module M00881, complete in this genome):
Step 1: Octanoyl-[acp] => [Lipoyl-carrier protein E2]-N6-octanoyl-L-lysine. Octanoyl-[acp] + Lipoyl-carrier protein E2 <=> [Lipoyl-carrier protein E2]-N6-octanoyl-L-lysine + Acyl-carrier protein (R12427, EC 2.3.1.181). Catalysed by lipoyl(octanoyl) transferase: AM608_00995.
Step 2: [Lipoyl-carrier protein E2]-N6-octanoyl-L-lysine => Enzyme N6-(dihydrolipoyl)lysine. [Lipoyl-carrier protein E2]-N6-octanoyl-L-lysine + [Fe-S] cluster scaffold protein carrying a [4Fe-4S]2+ cluster + 2 S-Adenosyl-L-methionine + 2 Reduced [2Fe-2S] ferredoxin + 8 H+ <=> Enzyme N6-(dihydrolipoyl)lysine + [Fe-S] cluster scaffold protein + 2 Hydrogen sulfide + 4 Fe2+ + 2 L-Methionine + 2 5'-Deoxyadenosine + 2 Oxidized [2Fe-2S] ferredoxin (R12423, EC 2.8.1.8). Catalysed by lipoyl synthase: AM608_01375.
Step 3: From the substrate of step 1: Octanoyl-[acp] => [Glycine cleavage system H]-N6-octanoyl-L-lysine. Octanoyl-[acp] + Glycine cleavage system H <=> [Glycine cleavage system H]-N6-octanoyl-L-lysine + Acyl-carrier protein (R12428, EC 2.3.1.181). Catalysed by lipoyl(octanoyl) transferase: AM608_00995.
Step 4: [Glycine cleavage system H]-N6-octanoyl-L-lysine => Dihydrolipoylprotein. [Glycine cleavage system H]-N6-octanoyl-L-lysine + [Fe-S] cluster scaffold protein carrying a [4Fe-4S]2+ cluster + 2 S-Adenosyl-L-methionine + 2 Reduced [2Fe-2S] ferredoxin + 8 H+ <=> Dihydrolipoylprotein + [Fe-S] cluster scaffold protein + 2 Hydrogen sulfide + 4 Fe2+ + 2 L-Methionine + 2 5'-Deoxyadenosine + 2 Oxidized [2Fe-2S] ferredoxin (R12424, EC 2.8.1.8). Catalysed by lipoyl synthase: AM608_01375.

Riboflavin biosynthesis, plants and bacteria, GTP => riboflavin/FMN/FAD (module M00125, partly present):
Step 1: GTP => 2,5-Diamino-6-(5-phospho-D-ribosylamino)pyrimidin-4(3H)-one. GTP + 4 H2O <=> Formate + 2,5-Diamino-6-(5-phospho-D-ribosylamino)pyrimidin-4(3H)-one + 2 Orthophosphate (R00425, EC 3.5.4.25). Catalysed by 3,4-dihydroxy 2-butanone 4-phosphate synthase / GTP cyclohydrolase II: AM608_01725.
Step 2: 2,5-Diamino-6-(5-phospho-D-ribosylamino)pyrimidin-4(3H)-one => 5-Amino-6-(5'-phosphoribosylamino)uracil. 2,5-Diamino-6-(5-phospho-D-ribosylamino)pyrimidin-4(3H)-one + H2O <=> 5-Amino-6-(5'-phosphoribosylamino)uracil + Ammonia (R03459, EC 3.5.4.26). Catalysed by diaminohydroxyphosphoribosylaminopyrimidine deaminase / 5-amino-6-(5-phosphoribosylamino)uracil reductase: AM608_06110.
Step 3: 5-Amino-6-(5'-phosphoribosylamino)uracil => 5-Amino-6-(5'-phospho-D-ribitylamino)uracil. 5-Amino-6-(5'-phospho-D-ribitylamino)uracil + NADP+ <=> 5-Amino-6-(5'-phosphoribosylamino)uracil + NADPH + H+ (R03458, EC 1.1.1.193). Catalysed by diaminohydroxyphosphoribosylaminopyrimidine deaminase / 5-amino-6-(5-phosphoribosylamino)uracil reductase: AM608_06110.
Step 4: 5-Amino-6-(5'-phospho-D-ribitylamino)uracil => 5-Amino-6-(1-D-ribitylamino)uracil. Reaction R07280. No gene is listed for this step.
Step 5: New starting compound: D-Ribulose 5-phosphate => L-3,4-Dihydroxybutan-2-one 4-phosphate. D-Ribulose 5-phosphate <=> L-3,4-Dihydroxybutan-2-one 4-phosphate + Formate (R07281, EC 4.1.99.12). Catalysed by 3,4-dihydroxy 2-butanone 4-phosphate synthase / GTP cyclohydrolase II: AM608_01725.
Step 6: 5-Amino-6-(1-D-ribitylamino)uracil + L-3,4-Dihydroxybutan-2-one 4-phosphate => 6,7-Dimethyl-8-(D-ribityl)lumazine. 5-Amino-6-(1-D-ribitylamino)uracil + L-3,4-Dihydroxybutan-2-one 4-phosphate <=> 6,7-Dimethyl-8-(D-ribityl)lumazine + 2 H2O + Orthophosphate (R04457, EC 2.5.1.78). Catalysed by 6,7-dimethyl-8-ribityllumazine synthase: AM608_05190.
Step 7: 6,7-Dimethyl-8-(D-ribityl)lumazine => Riboflavin. 2 6,7-Dimethyl-8-(D-ribityl)lumazine <=> Riboflavin + 5-Amino-6-(1-D-ribitylamino)uracil (R00066, EC 2.5.1.9). Catalysed by riboflavin synthase: AM608_05505.
Step 8: Riboflavin => FMN. ATP + Riboflavin <=> ADP + FMN (R00549, EC 2.7.1.26). Catalysed by riboflavin kinase / FMN adenylyltransferase: AM608_10505.
Step 9: FMN => FAD. ATP + FMN <=> Diphosphate + FAD (R00161, EC 2.7.7.2). Catalysed by riboflavin kinase / FMN adenylyltransferase: AM608_10505.

Pimeloyl-ACP biosynthesis, BioC-BioH pathway, malonyl-ACP => pimeloyl-ACP (module M00572, partly present):
Step 1: Malonyl-[acyl-carrier protein] => Malonyl-[acp] methyl ester. Reaction R09543. No gene is listed for this step.
Step 2: Malonyl-[acp] methyl ester => 3-Ketoglutaryl-[acp] methyl ester. Malonyl-[acp] methyl ester + Malonyl-[acyl-carrier protein] <=> 3-Ketoglutaryl-[acp] methyl ester + CO2 + Acyl-carrier protein (R10115, EC 2.3.1.179, 2.3.1.41). Catalysed by 3-oxoacyl-[acyl-carrier-protein] synthase I: AM608_07165, AM608_07770; 3-oxoacyl-[acyl-carrier-protein] synthase II: AM608_07150, AM608_10245.
Step 3: 3-Ketoglutaryl-[acp] methyl ester => 3-Hydroxyglutaryl-[acp] methyl ester. 3-Ketoglutaryl-[acp] methyl ester + NADPH + H+ <=> 3-Hydroxyglutaryl-[acp] methyl ester + NADP+ (R10116, EC 1.1.1.100). Catalysed by 3-oxoacyl-[acyl-carrier protein] reductase: AM608_08140, AM608_11150.
Step 4: 3-Hydroxyglutaryl-[acp] methyl ester => Enoylglutaryl-[acp] methyl ester. 3-Hydroxyglutaryl-[acp] methyl ester <=> Enoylglutaryl-[acp] methyl ester + H2O (R10117, EC 4.2.1.59). Catalysed by 3-hydroxyacyl-[acyl-carrier-protein] dehydratase: AM608_01305, AM608_06010, AM608_06015.
Step 5: Enoylglutaryl-[acp] methyl ester => Glutaryl-[acp] methyl ester. Enoylglutaryl-[acp] methyl ester + NADPH + H+ <=> Glutaryl-[acp] methyl ester + NADP+ (R10118, EC 1.3.1.10). Catalysed by enoyl-[acyl-carrier protein] reductase I: AM608_11105.
Step 6: Glutaryl-[acp] methyl ester => 3-Ketopimeloyl-[acp] methyl ester. Glutaryl-[acp] methyl ester + Malonyl-[acyl-carrier protein] <=> 3-Ketopimeloyl-[acp] methyl ester + CO2 + Acyl-carrier protein (R10119, EC 2.3.1.179, 2.3.1.41). Catalysed by 3-oxoacyl-[acyl-carrier-protein] synthase I: AM608_07165, AM608_07770; 3-oxoacyl-[acyl-carrier-protein] synthase II: AM608_07150, AM608_10245.
Step 7: 3-Ketopimeloyl-[acp] methyl ester => 3-Hydroxypimeloyl-[acp] methyl ester. 3-Ketopimeloyl-[acp] methyl ester + NADPH + H+ <=> 3-Hydroxypimeloyl-[acp] methyl ester + NADP+ (R10120, EC 1.1.1.100). Catalysed by 3-oxoacyl-[acyl-carrier protein] reductase: AM608_08140, AM608_11150.
Step 8: 3-Hydroxypimeloyl-[acp] methyl ester => Enoylpimeloyl-[acp] methyl ester. 3-Hydroxypimeloyl-[acp] methyl ester <=> Enoylpimeloyl-[acp] methyl ester + H2O (R10121, EC 4.2.1.59). Catalysed by 3-hydroxyacyl-[acyl-carrier-protein] dehydratase: AM608_01305, AM608_06010, AM608_06015.
Step 9: Enoylpimeloyl-[acp] methyl ester => Pimeloyl-[acyl-carrier protein] methyl ester. Enoylpimeloyl-[acp] methyl ester + NADPH + H+ <=> Pimeloyl-[acyl-carrier protein] methyl ester + NADP+ (R10122, EC 1.3.1.10). Catalysed by enoyl-[acyl-carrier protein] reductase I: AM608_11105.
Step 10: Pimeloyl-[acyl-carrier protein] methyl ester => Pimeloyl-[acyl-carrier protein]. Reaction R09725. No gene is listed for this step.

Tetrahydrofolate biosynthesis, GTP => THF (module M00126, partly present):
Step 1: GTP => Formamidopyrimidine nucleoside triphosphate. GTP + H2O <=> Formamidopyrimidine nucleoside triphosphate (R00428, EC 3.5.4.16). Catalysed by GTP cyclohydrolase IA: AM608_03855.
Step 2: Formamidopyrimidine nucleoside triphosphate => 2,5-Diaminopyrimidine nucleoside triphosphate. Formamidopyrimidine nucleoside triphosphate + H2O <=> 2,5-Diaminopyrimidine nucleoside triphosphate + Formate (R05046, EC 3.5.4.16). Catalysed by GTP cyclohydrolase IA: AM608_03855.
Step 3: 2,5-Diaminopyrimidine nucleoside triphosphate <=> 2,5-Diamino-6-(5'-triphosphoryl-3',4'-trihydroxy-2'-oxopentyl)-amino-4-oxopyrimidine (R05048, EC 3.5.4.16). Catalysed by GTP cyclohydrolase IA: AM608_03855.
Step 4: 2,5-Diamino-6-(5'-triphosphoryl-3',4'-trihydroxy-2'-oxopentyl)-amino-4-oxopyrimidine => 7,8-Dihydroneopterin 3'-triphosphate. 7,8-Dihydroneopterin 3'-triphosphate + H2O <=> 2,5-Diamino-6-(5'-triphosphoryl-3',4'-trihydroxy-2'-oxopentyl)-amino-4-oxopyrimidine (R04639, EC 3.5.4.16). Catalysed by GTP cyclohydrolase IA: AM608_03855.
Step 5: 7,8-Dihydroneopterin 3'-triphosphate => Dihydroneopterin phosphate. Reaction R04638. No gene is listed for this step.
Step 6: Dihydroneopterin phosphate => 7,8-Dihydroneopterin. Reaction R04621. No gene is listed for this step.
* Alternative to steps 5-6: 7,8-Dihydroneopterin 3'-triphosphate => 7,8-Dihydroneopterin. 7,8-Dihydroneopterin 3'-triphosphate + 3 H2O <=> 7,8-Dihydroneopterin + 3 Orthophosphate (R04620, EC 3.1.3.1). Catalysed by alkaline phosphatase: AM608_05530.
Step 7: 7,8-Dihydroneopterin => 6-(Hydroxymethyl)-7,8-dihydropterin. 7,8-Dihydroneopterin <=> Glycolaldehyde + 6-(Hydroxymethyl)-7,8-dihydropterin (R03504, EC 4.1.2.25). Catalysed by 7,8-dihydroneopterin aldolase/epimerase/oxygenase: AM608_08825.
Step 8: 6-(Hydroxymethyl)-7,8-dihydropterin => 6-Hydroxymethyl-7,8-dihydropterin diphosphate. Reaction R03503. No gene is listed for this step.
Step 9: From the product of step 7: 6-(Hydroxymethyl)-7,8-dihydropterin => Dihydropteroate. 6-(Hydroxymethyl)-7,8-dihydropterin + 4-Aminobenzoate <=> Dihydropteroate + H2O (R03066, EC 2.5.1.15). Catalysed by dihydropteroate synthase: AM608_03070.
Step 10: From the product of step 8: 6-Hydroxymethyl-7,8-dihydropterin diphosphate => Dihydropteroate. 6-Hydroxymethyl-7,8-dihydropterin diphosphate + 4-Aminobenzoate <=> Diphosphate + Dihydropteroate (R03067, EC 2.5.1.15). Catalysed by dihydropteroate synthase: AM608_03070.
Step 11: Dihydropteroate => Dihydrofolate. ATP + Dihydropteroate + L-Glutamate <=> ADP + Orthophosphate + Dihydrofolate (R02237, EC 6.3.2.12, 6.3.2.17). Catalysed by dihydrofolate synthase / folylpolyglutamate synthase: AM608_02420.
Step 12: Dihydrofolate <=> Tetrahydrofolate. Tetrahydrofolate + NAD+ <=> Dihydrofolate + NADH + H+ (R00936, EC 1.5.1.3). Catalysed by dihydrofolate reductase: AM608_06255. Alternatively: Tetrahydrofolate + NADP+ <=> Dihydrofolate + NADPH + H+ (R00939, EC 1.5.1.3). Catalysed by dihydrofolate reductase: AM608_06255.

Menaquinone biosynthesis, chorismate (+ polyprenyl-PP) => menaquinol (module M00116, partly present):
Step 1: Chorismate <=> Isochorismate. Reaction R01717. No gene is listed for this step.
Step 2: Isochorismate => 2-Succinyl-5-enolpyruvyl-6-hydroxy-3-cyclohexene-1-carboxylate. Isochorismate + 2-Oxoglutarate <=> 2-Succinyl-5-enolpyruvyl-6-hydroxy-3-cyclohexene-1-carboxylate + CO2 (R08165, EC 2.2.1.9). Catalysed by 2-succinyl-5-enolpyruvyl-6-hydroxy-3-cyclohexene-1-carboxylate synthase: AM608_02720.
Step 3: 2-Succinyl-5-enolpyruvyl-6-hydroxy-3-cyclohexene-1-carboxylate => (1R,6R)-6-Hydroxy-2-succinylcyclohexa-2,4-diene-1-carboxylate. Reaction R08166. No gene is listed for this step.
Step 4: (1R,6R)-6-Hydroxy-2-succinylcyclohexa-2,4-diene-1-carboxylate => 2-Succinylbenzoate. 2-Succinylbenzoate + H2O <=> (1R,6R)-6-Hydroxy-2-succinylcyclohexa-2,4-diene-1-carboxylate (R04031, EC 4.2.1.113). Catalysed by o-succinylbenzoate synthase: AM608_00415.
Step 5: 2-Succinylbenzoate => 2-Succinylbenzoyl-CoA. ATP + 2-Succinylbenzoate + CoA <=> AMP + Diphosphate + 2-Succinylbenzoyl-CoA (R04030, EC 6.2.1.26). Catalysed by o-succinylbenzoate---CoA ligase: AM608_00540.
Step 6: 2-Succinylbenzoyl-CoA => 1,4-Dihydroxy-2-naphthoyl-CoA. 2-Succinylbenzoyl-CoA <=> 1,4-Dihydroxy-2-naphthoyl-CoA + H2O (R07263, EC 4.1.3.36). Catalysed by naphthoate synthase: AM608_06170.
Step 7: 1,4-Dihydroxy-2-naphthoyl-CoA => 1,4-Dihydroxy-2-naphthoate. 1,4-Dihydroxy-2-naphthoyl-CoA + H2O <=> 1,4-Dihydroxy-2-naphthoate + CoA (R07262, EC 3.1.2.28). Catalysed by 1,4-dihydroxy-2-naphthoyl-CoA hydrolase: AM608_02535.
Step 8: 1,4-Dihydroxy-2-naphthoate + all-trans-Polyprenyl diphosphate => Demethylmenaquinol. all-trans-Polyprenyl diphosphate + 1,4-Dihydroxy-2-naphthoate <=> Demethylmenaquinol + Diphosphate + CO2 (R10757, EC 2.5.1.74). Catalysed by 1,4-dihydroxy-2-naphthoate polyprenyltransferase: AM608_06225.
Step 9: Demethylmenaquinol => Menaquinol. Demethylmenaquinol + S-Adenosyl-L-methionine <=> Menaquinol + S-Adenosyl-L-homocysteine (R09736, EC 2.1.1.163). Catalysed by demethylmenaquinone methyltransferase / 2-methoxy-6-polyprenyl-1,4-benzoquinol methylase: AM608_01210.

De novo pyrimidine biosynthesis, glutamine (+ PRPP) => UMP (module M00051, partly present):
Step 1: L-Glutamine => Carbamoyl phosphate. 2 ATP + L-Glutamine + HCO3- + H2O <=> 2 ADP + Orthophosphate + L-Glutamate + Carbamoyl phosphate (R00575, EC 6.3.5.5). Catalysed by carbamoyl-phosphate synthase large subunit: AM608_01945; carbamoyl-phosphate synthase small subunit: AM608_04945.
Step 2: Carbamoyl phosphate => N-Carbamoyl-L-aspartate. Carbamoyl phosphate + L-Aspartate <=> Orthophosphate + N-Carbamoyl-L-aspartate (R01397, EC 2.1.3.2). Catalysed by aspartate carbamoyltransferase catalytic subunit: AM608_05375.
Step 3: N-Carbamoyl-L-aspartate => (S)-Dihydroorotate. (S)-Dihydroorotate + H2O <=> N-Carbamoyl-L-aspartate (R01993, EC 3.5.2.3). Catalysed by dihydroorotase: AM608_04045, AM608_06590.
Step 4: (S)-Dihydroorotate => Orotate. (S)-Dihydroorotate + Quinone <=> Orotate + Hydroquinone (R01868, EC 1.3.5.2). Catalysed by dihydroorotate dehydrogenase: AM608_03335.
Step 5: Orotate + 5-Phospho-alpha-D-ribose 1-diphosphate => Orotidine 5'-phosphate. Orotidine 5'-phosphate + Diphosphate <=> Orotate + 5-Phospho-alpha-D-ribose 1-diphosphate (R01870, EC 2.4.2.10). Catalysed by orotate phosphoribosyltransferase: AM608_00740.
Step 6: Orotidine 5'-phosphate => UMP. Orotidine 5'-phosphate <=> UMP + CO2 (R00965, EC 4.1.1.23). Catalysed by orotidine-5'-phosphate decarboxylase: AM608_02360.

Pantothenate biosynthesis, valine/L-aspartate => pantothenate (module M00119, partly present):
Step 1: L-Valine <=> 3-Methyl-2-oxobutanoic acid. L-Valine + 2-Oxoglutarate <=> 3-Methyl-2-oxobutanoic acid + L-Glutamate (R01214, EC 2.6.1.42). Catalysed by branched-chain amino acid aminotransferase: AM608_00405, AM608_06475.
Step 2: 3-Methyl-2-oxobutanoic acid => 2-Dehydropantoate. 5,10-Methylenetetrahydrofolate + 3-Methyl-2-oxobutanoic acid + H2O <=> Tetrahydrofolate + 2-Dehydropantoate (R01226, EC 2.1.2.11). Catalysed by 3-methyl-2-oxobutanoate hydroxymethyltransferase: AM608_00035.
Step 3: 2-Dehydropantoate => (R)-Pantoate. Reaction R02472. No gene is listed for this step.
Step 4: New starting compound: L-Aspartate => beta-Alanine. L-Aspartate <=> beta-Alanine + CO2 (R00489, EC 4.1.1.11). Catalysed by aspartate 1-decarboxylase: AM608_04110.
Step 5: (R)-Pantoate + beta-Alanine => Pantothenate. ATP + (R)-Pantoate + beta-Alanine <=> AMP + Diphosphate + Pantothenate (R02473, EC 6.3.2.1). Catalysed by pantoate--beta-alanine ligase: AM608_11170.

Adenine ribonucleotide biosynthesis, IMP => ADP,ATP (module M00049, partly present):
Step 1: IMP => N6-(1,2-Dicarboxyethyl)-AMP. GTP + IMP + L-Aspartate <=> GDP + Orthophosphate + N6-(1,2-Dicarboxyethyl)-AMP (R01135, EC 6.3.4.4). Catalysed by adenylosuccinate synthase: AM608_04800.
Step 2: N6-(1,2-Dicarboxyethyl)-AMP => AMP. N6-(1,2-Dicarboxyethyl)-AMP <=> Fumarate + AMP (R01083, EC 4.3.2.2). Catalysed by adenylosuccinate lyase: AM608_09070.
Step 3: AMP => ADP. ATP + AMP <=> 2 ADP (R00127, EC 2.7.4.3). Catalysed by adenylate kinase: AM608_06240.
Step 4: ADP => ATP. Reaction R00331. No gene is listed for this step.

Pyrimidine ribonucleotide biosynthesis, UMP => UDP/UTP,CDP/CTP (module M00052, partly present):
Step 1: UMP <=> UDP. ATP + UMP <=> ADP + UDP (R00158, EC 2.7.4.22). Catalysed by uridylate kinase: pyrH (AM608_02035).
Step 2: UDP <=> UTP. Reaction R00156. No gene is listed for this step.
Step 3: UTP => CTP. ATP + UTP + Ammonia <=> ADP + Orthophosphate + CTP (R00571, EC 6.3.4.2). Catalysed by CTP synthase: AM608_04350. Alternatively: ATP + UTP + L-Glutamine + H2O <=> ADP + Orthophosphate + CTP + L-Glutamate (R00573, EC 6.3.4.2). Catalysed by CTP synthase: AM608_04350.
Step 4: CTP <=> CDP. Reaction R00570. No gene is listed for this step.

Further reactions:
* Hydrogenobyrinate a,c diamide => Cob(II)yrinate a,c diamide. Hydrogenobyrinate a,c diamide + Cobalt ion + ATP + H2O <=> Cob(II)yrinate a,c diamide + Orthophosphate + ADP + H+ (R05227, EC 6.6.1.2). Catalysed by cobaltochelatase CobN: AM608_06850.
* Thiamin monophosphate => Thiamin diphosphate. ATP + Thiamin monophosphate <=> ADP + Thiamin diphosphate (R00617, EC 2.7.4.16). Catalysed by thiamine-monophosphate kinase: AM608_05525.
* 2-Methoxy-6-all-trans-polyprenyl-1,4-benzoquinol => 5-Methoxy-2-methyl-3-(all-trans-polyprenyl)benzene-1,4-diol. S-Adenosyl-L-methionine + 2-Methoxy-6-all-trans-polyprenyl-1,4-benzoquinol <=> S-Adenosyl-L-homocysteine + 5-Methoxy-2-methyl-3-(all-trans-polyprenyl)benzene-1,4-diol (R09737, EC 2.1.1.201). Catalysed by demethylmenaquinone methyltransferase / 2-methoxy-6-polyprenyl-1,4-benzoquinol methylase: AM608_01210.
* Coproporphyrin III => Fe-coproporphyrin III. Fe-coproporphyrin III + 2 H+ <=> Coproporphyrin III + Fe2+ (R11329, EC 4.99.1.9). Catalysed by protoporphyrin/coproporphyrin ferrochelatase: AM608_10310.
* Nicotinate D-ribonucleotide => Deamino-NAD+. ATP + Nicotinate D-ribonucleotide <=> Diphosphate + Deamino-NAD+ (R03005, EC 2.7.7.18). Catalysed by nicotinate-nucleotide adenylyltransferase: AM608_03350.
* Deamino-NAD+ => NAD+. ATP + Deamino-NAD+ + Ammonia <=> AMP + Diphosphate + NAD+ (R00189, EC 6.3.1.5). Catalysed by NAD+ synthase: AM608_07840.
* Glycine => Iminoglycine. Glycine + Oxygen <=> Iminoglycine + Hydrogen peroxide (R07463, EC 1.4.3.19). Catalysed by glycine oxidase: AM608_07850.
* D-Fructose 6-phosphate => D-Mannose 6-phosphate. D-Mannose 6-phosphate <=> D-Fructose 6-phosphate (R00772, EC 5.3.1.8). Catalysed by mannose-6-phosphate isomerase: AM608_05815.
* UDP-glucose => UDP-glucuronate. UDP-glucose + H2O + 2 NAD+ <=> UDP-glucuronate + 2 NADH + 2 H+ (R00286, EC 1.1.1.22). Catalysed by UDPglucose 6-dehydrogenase: AM608_07295.
* 2-Oxo-3-hydroxy-4-phosphobutanoate <=> O-Phospho-4-hydroxy-L-threonine. O-Phospho-4-hydroxy-L-threonine + 2-Oxoglutarate <=> 2-Oxo-3-hydroxy-4-phosphobutanoate + L-Glutamate (R05085, EC 2.6.1.52). Catalysed by phosphoserine aminotransferase: AM608_02320.
* 3-Amino-2-oxopropyl phosphate => Pyridoxine phosphate. 3-Amino-2-oxopropyl phosphate + 1-Deoxy-D-xylulose 5-phosphate <=> Pyridoxine phosphate + Orthophosphate + 2 H2O (R05838, EC 2.6.99.2). Catalysed by pyridoxine 5-phosphate synthase: AM608_09585.
* Pyridoxine phosphate => Pyridoxal phosphate. Pyridoxine phosphate + Oxygen <=> Hydrogen peroxide + Pyridoxal phosphate (R00278, EC 1.4.3.5). Catalysed by pyridoxamine 5'-phosphate oxidase: AM608_05605.
* Thiamin monophosphate => Thiamine. Thiamin monophosphate + H2O <=> Thiamine + Orthophosphate (R02135, EC 3.1.3.1). Catalysed by alkaline phosphatase: AM608_05530.
* 8-Amino-7-(carboxyamino)nonanoate => Dethiobiotin. 8-Amino-7-(carboxyamino)nonanoate + ATP <=> Dethiobiotin + ADP + Orthophosphate (R12934, EC 6.3.3.3). Catalysed by dethiobiotin synthetase: AM608_00935.
* GTP => 7,8-Dihydroneopterin 3'-triphosphate. GTP + H2O <=> 7,8-Dihydroneopterin 3'-triphosphate + Formate (R00424, EC 3.5.4.16). Catalysed by GTP cyclohydrolase IA: AM608_03855.
* 7,8-Dihydroneopterin 3'-triphosphate => 6-Pyruvoyltetrahydropterin. 7,8-Dihydroneopterin 3'-triphosphate <=> 6-Pyruvoyltetrahydropterin + Triphosphate (R04286, EC 4.2.3.12). Catalysed by 6-pyruvoyltetrahydropterin/6-carboxytetrahydropterin synthase: AM608_06540.
* NAD+ => NADP+. ATP + NAD+ <=> ADP + NADP+ (R00104, EC 2.7.1.23). Catalysed by NAD+ kinase: ppnK (AM608_06975).
* Dihydrofolate <=> Folate. Dihydrofolate + NAD+ <=> Folate + NADH + H+ (R02235, EC 1.5.1.3). Catalysed by dihydrofolate reductase: AM608_06255.
* Folate => Tetrahydrofolate. Tetrahydrofolate + 2 NAD+ <=> Folate + 2 NADH + 2 H+ (R00937, EC 1.5.1.3). Catalysed by dihydrofolate reductase: AM608_06255.
* Tetrahydrofolate <=> THF-L-glutamate. ATP + Tetrahydrofolate + L-Glutamate <=> ADP + Orthophosphate + THF-L-glutamate (R00942, EC 6.3.2.17). Catalysed by dihydrofolate synthase / folylpolyglutamate synthase: AM608_02420.
* Folate => Tetrahydrofolate. Tetrahydrofolate + 2 NADP+ <=> Folate + 2 NADPH + 2 H+ (R00940, EC 1.5.1.3). Catalysed by dihydrofolate reductase: AM608_06255.
* Dihydrofolate <=> Folate. Dihydrofolate + NADP+ <=> Folate + NADPH + H+ (R02236, EC 1.5.1.3). Catalysed by dihydrofolate reductase: AM608_06255.
* Enzyme N6-(dihydrolipoyl)lysine <=> Enzyme N6-(lipoyl)lysine. Enzyme N6-(dihydrolipoyl)lysine + NAD+ <=> Enzyme N6-(lipoyl)lysine + NADH + H+ (R07618, EC 1.8.1.4). Catalysed by dihydrolipoyl dehydrogenase: AM608_03275, AM608_03405.
* L-Methionine => S-Adenosyl-L-methionine. Orthophosphate + Diphosphate + S-Adenosyl-L-methionine <=> ATP + L-Methionine + H2O (R00177, EC 2.5.1.6). Catalysed by S-adenosylmethionine synthetase: AM608_04925.
* Nicotinamide => Nicotinate. Nicotinamide + H2O <=> Nicotinate + Ammonia (R01268, EC 3.5.1.19). Catalysed by nicotinamidase/pyrazinamidase: AM608_02785.
* Nicotinate => Nicotinate D-ribonucleotide. Nicotinate D-ribonucleotide + Diphosphate + ADP + Orthophosphate <=> Nicotinate + 5-Phospho-alpha-D-ribose 1-diphosphate + ATP + H2O + H+ (R01724, EC 6.3.4.21). Catalysed by nicotinate phosphoribosyltransferase: AM608_05255.
* L-Cysteine => [Enzyme]-S-sulfanylcysteine. [Enzyme]-cysteine + L-Cysteine <=> [Enzyme]-S-sulfanylcysteine + L-Alanine (R07460, EC 2.8.1.7). Catalysed by cysteine desulfurase: AM608_04380.
* 7,8-Dihydrobiopterin => Tetrahydrobiopterin. Tetrahydrobiopterin + NADP+ <=> 7,8-Dihydrobiopterin + NADPH + H+ (R11765, EC 1.5.1.3). Catalysed by dihydrofolate reductase: AM608_06255.
* THF-polyglutamate <=> THF-polyglutamate. ATP + THF-polyglutamate(n) + L-Glutamate <=> ADP + Orthophosphate + THF-polyglutamate(n+1) (R04241, EC 6.3.2.17). Catalysed by dihydrofolate synthase / folylpolyglutamate synthase: AM608_02420.

Modules complete in this genome:
* C1-unit interconversion, prokaryotes (M00140)
* Coenzyme A biosynthesis, pantothenate => CoA (M00120)
* Heme biosynthesis, plants and bacteria, glutamate => heme (M00121)
* Biotin biosynthesis, pimeloyl-ACP/CoA => biotin (M00123)
* Lipoic acid biosynthesis, plants and bacteria, octanoyl-ACP => dihydrolipoyl-E2/H (M00881)
